One subsystem of AGORA2 Helicobacter pylori GAM250AFi, a genome-scale metabolic model of Helicobacter pylori GAM250AFi, version 2.01: 15 reactions and 17 genes.
Reactions are grouped by the subsystem they have in other AGORA2 strains.

1. O3-acetyl-L-serine:pyrazole 1-(2-amino-2-carboxyethyl)transferase
   O-Acetyl-L-serine + Pyrazole ⇌ Acetate + beta-Pyrazol-1-ylalanine + H+  (cytoplasm)
   Genes: WP_001949367.1

2. L-2-amino-3-oxobutanoate decarboxylation (spontaneous), EC 1.1.1.381
   L-2-amino-3-oxobutanoic acid + H+ → ammonioacetone + CO2  (cytoplasm)
   Genes: HMPREF1411_RS05540

3. aspartate kinase, irreversible
   L-aspartate + ATP → 4-Phospho-L-aspartate + ADP  (cytoplasm)
   Genes: 1159039.3.1347.peg

4. aspartate-semialdehyde dehydrogenase, EC 1.2.1.11
   L-Aspartate 4-semialdehyde + NADP+ + phosphate ⇌ 4-Phospho-L-aspartate + H+ + NADPH  (cytoplasm)
   Genes: 1159039.3.1309_2.peg

5. choline dehydrogenase, EC 1.1.1.-, 1.1.1.1
   Choline + NAD+ → betaine aldehyde + H+ + NADH  (cytoplasm)
   Genes: HMPREF1411_RS06055 or HMPREF1411_RS02925 or WP_025448456.1

6. homoserine dehydrogenase (NADH), EC 1.1.1.3
   L-homoserine + NAD+ ⇌ L-Aspartate 4-semialdehyde + H+ + NADH  (cytoplasm)
   Genes: 1159039.3.446.peg

7. homoserine dehydrogenase (NADPH), EC 1.1.1.3
   L-homoserine + NADP+ ⇌ L-Aspartate 4-semialdehyde + H+ + NADPH  (cytoplasm)
   Genes: 1159039.3.446.peg

8. homoserine kinase, EC 2.7.1.39
   ATP + L-homoserine → ADP + H+ + O-phosphonato-L-homoserine(2-)  (cytoplasm)
   Genes: 1159039.3.652_6.peg

9. Threonine Synthase, EC 4.2.3.1
   H2O + O-phosphonato-L-homoserine(2-) → phosphate + L-threonine  (cytoplasm)
   Genes: 1159039.3.899.peg

10. O-carbamoyl-L-serine ammonia-lyase (decarboxylating; pyruvate-forming)
   H2O + H+ + O-Carbamoyl-L-serine ⇌ CO2 + 2 Ammonium + Pyruvate  (cytoplasm)
   Genes: WP_001949724.1

11. 3-Phospho-D-glycerateNAD+ 2-oxidoreductase, EC 1.1.1.95
   3-Phospho-D-glycerate + NAD+ ⇌ 3-phosphonatooxypyruvate(3-) + H+ + NADH  (cytoplasm)
   Genes: 1159039.3.1129.peg or 1159039.3.902.peg

12. Phosphoserine Transaminase, EC 2.6.1.52
   3-phosphonatooxypyruvate(3-) + L-glutamate → 2-Oxoglutarate + O-Phospho-L-serine  (cytoplasm)
   Genes: 1159039.3.1213_2.peg

13. Phosphoserine Phosphatase (L-Serine), EC 3.1.3.3
   H2O + O-Phospho-L-serine → phosphate + L-serine  (cytoplasm)
   Genes: 1159039.3.1022_4.peg

14. L-Serine hydro-lyase (adding homocysteine)
   Hydrogen sulfide + L-serine → L-cysteine + H2O  (cytoplasm)
   Genes: HMPREF1411_RS09290

15. Glycine Hydroxymethyltransferase, Reversible, EC 2.1.2.1
   L-serine + 5,6,7,8-Tetrahydrofolate ⇌ Glycine + H2O + 5,10-Methylenetetrahydrofolate  (cytoplasm)
   Genes: 1159039.3.324.peg

Subsystem: Glycine, serine, alanine, and threonine metabolism